MD3 (SystemsBioinformatics/pub-data): MetaDraft reactions bigg2v1-psd (part 1 of 4)
Organism: Pseudomonas putida KT2440
725 reactions and 709 genes.

reaction | equation | compartment | EC | gene rule | PMID
1PPDCRc: L PipecolateNADP 2 oxidoreductase | Delta1-Piperideine-2-carboxylate + H+ + NADPH → L-pipecolic acid; piperidine-2-carboxylic acid + NADP+ | cytosol | 1.5.1.1, 1.5.1.21 | PP_3591 | -
LPCOXc: L Pipecolateoxygen 1 6 oxidoreductase | L-pipecolic acid; piperidine-2-carboxylic acid + O2 → Hydrogen peroxide + H+ + 2,3,4,5-Tetrahydropyridine-2-carboxylate | cytosol | 1.5.3.7 | PP_5257 | -
3_4DHBZt2: 3,4DHBZt2 | 3,4-Dihydroxybenzoate [extracellular space] ⇌ 3,4-Dihydroxybenzoate [periplasm] | several | - | PP_1382 | -
3_4DHBZ1t_pp: 3,4DHBZ1t LPAREN pp RPAREN | 3,4-Dihydroxybenzoate [periplasm] + H+ [periplasm] ⇌ 3,4-Dihydroxybenzoate [cytosol] + H+ [cytosol] | several | - | PP_1376 | -
PCADYOX: Protocatechuate 3 4 dioxygenase | 3,4-Dihydroxybenzoate + O2 → Cis,cis-Butadiene-1,2,4-tricarboxylate + 2 H+ | cytosol | 1.13.11.3 | PP_4655 and PP_4656 | -
MUCCY_kt: MUCCY kt | Cis,cis-Butadiene-1,2,4-tricarboxylate + H+ → 4-Carboxymuconolactone | cytosol | 5.5.1.2 | PP_1379 | -
4CMLCL_kt: 4CMLCL kt | 4-Carboxymuconolactone + H+ → 5-Oxo-4,5-dihydrofuran-2-acetate + CO2 | cytosol | 4.1.1.44 | PP_1381 | -
MUCLI: Mucolactone isomerase | Mucolactone ⇌ 5-Oxo-4,5-dihydrofuran-2-acetate | cytosol | 5.3.3.4 | PP_3714 | -
OXOAEL: 3-oxoadipate enol-lactone hydrolase | 5-Oxo-4,5-dihydrofuran-2-acetate + H2O → 3-Oxoadipate + H+ | cytosol | 3.1.1.24 | PP_1380 | -
3OADPCOAT: 3-oxoadipate CoA-transferase | 3-Oxoadipate + Succinyl-CoA → 3-Oxoadipyl-CoA + Succinate | cytosol | 2.8.3.6 | PP_3952 and PP_3951 | -
3OXCOAT: 3-oxoadipyl-CoA thiolase | CoA + 3-Oxoadipyl-CoA → Acetyl-CoA + Succinyl-CoA | cytosol | 2.3.1.16, 2.3.1.174 | PP_3280 or PP_1377 | -
ACCOAC: Acetyl-CoA carboxylase | Acetyl-CoA + ATP + Bicarbonate ⇌ ADP + H+ + Malonyl CoA + Phosphate | cytosol | 6.4.1.2 | PP_0558 and PP_1996 and PP_0559 and PP_1607 | -
MCOATA: Malonyl-CoA-ACP transacylase | Acyl carrier protein + Malonyl CoA ⇌ CoA + Malonyl-[acyl-carrier protein] | cytosol | 2.3.1.-, 2.3.1.0, 2.3.1.39, 2.3.1.85, 2.3.1.86 | PP_1913 | -
3OAS100: 3-oxoacyl-[acyl-carrier-protein] synthase (n-C10:0) | H+ + Malonyl-[acyl-carrier protein] + Octanoyl-ACP (n-C8:0ACP) → 3-Oxodecanoyl-[acyl-carrier protein] + Acyl carrier protein + CO2 | cytosol | 2.3.1.86 | PP_1916 or PP_4175 | -
3HAACOAT100: 3 Hydroxyacyl ACPCoA Transacylase | (R)-3-Hydroxydecanoyl-[acyl-carrier protein] + CoA ⇌ Acyl carrier protein + (R)-Hydroxydecanoyl-CoA | cytosol | - | PP_1408 | -
3HAACOAT120: 3 Hydroxyacyl ACPCoA Transacylase | (R)-3-Hydroxydodecanoyl-[acyl-carrier protein] + CoA ⇌ Acyl carrier protein + (R)-3-Hydroxydodecanoyl-CoA | cytosol | - | PP_1408 | -
3HAACOAT121: 3 Hydroxyacyl ACPCoA Transacylase | (R)-3-hydroxy-cis-dodec-5-enoyl-[acyl-carrier protein] + CoA ⇌ Acyl carrier protein + (R)-Hydroxydodecanoyl-5-en-CoA | cytosol | - | PP_1408 | -
3HAACOAT140: 3 Hydroxyacyl ACPCoA Transacylase | (R)-3-Hydroxytetradecanoyl-[acyl-carrier protein] + CoA ⇌ Acyl carrier protein + (R)-3-hydroxytetradecanoyl-coa | cytosol | - | PP_1408 | -
3HAACOAT141: 3 Hydroxyacyl ACPCoA Transacylase | (R)-3-hydroxy-cis-myristol-7-eoyl-[acyl-carrier protein] + CoA ⇌ Acyl carrier protein + (R)-3-hydroxy-cis-myristol-7-eoyl-CoA | cytosol | - | PP_1408 | -
3HAACOAT60: 3 Hydroxyacyl ACPCoA Transacylase | (R)-3-Hydroxyhexanoyl-[acyl-carrier protein] + CoA ⇌ Acyl carrier protein + (R)-Hydroxyhexanoyl-CoA | cytosol | - | PP_1408 | -
3HAACOAT80: 3 Hydroxyacyl ACPCoA Transacylase | (R)-3-Hydroxyoctanoyl-[acyl-carrier protein] + CoA ⇌ Acyl carrier protein + (R)-Hydroxyoctanoyl-CoA | cytosol | - | PP_1408 | -
PHAPC80 | (R)-Hydroxyoctanoyl-CoA + Medium-chain length Polyhydroxyalkanoate growing. → C8:0-Medium-chain length Polyhydroxyalkanoate. + CoA | cytosol | - | PP_5003 or PP_5005 | -
DPHAPC80 | C8:0-Medium-chain length Polyhydroxyalkanoate. + CoA → (R)-Hydroxyoctanoyl-CoA + Medium-chain length Polyhydroxyalkanoate growing. | cytosol | - | PP_5004 | -
RHACOAR80: 3R  3 Hydroxyacyl CoANADP oxidoreductase | 3-Oxooctanoyl-CoA + H+ + NADPH ⇌ (R)-Hydroxyoctanoyl-CoA + NADP+ | cytosol | 1.1.1.36 | PP_1914 | -
PHAPC100 | (R)-Hydroxydecanoyl-CoA + Medium-chain length Polyhydroxyalkanoate growing. → C10:0-Medium-chain length Polyhydroxyalkanoate. + CoA | cytosol | - | PP_5003 or PP_5005 | -
DPHAPC100 | C10:0-Medium-chain length Polyhydroxyalkanoate. + CoA → (R)-Hydroxydecanoyl-CoA + Medium-chain length Polyhydroxyalkanoate growing. | cytosol | - | PP_5004 | -
RHACOAR100: 3R  3 Hydroxyacyl CoANADP oxidoreductase | 3-Oxodecanoyl-CoA + H+ + NADPH ⇌ (R)-Hydroxydecanoyl-CoA + NADP+ | cytosol | 1.1.1.36 | PP_1914 | -
PHAPC120 | (R)-3-Hydroxydodecanoyl-CoA + Medium-chain length Polyhydroxyalkanoate growing. → C12:0-Medium-chain length Polyhydroxyalkanoate. + CoA | cytosol | - | PP_5003 or PP_5005 | -
DPHAPC120 | C12:0-Medium-chain length Polyhydroxyalkanoate. + CoA → (R)-3-Hydroxydodecanoyl-CoA + Medium-chain length Polyhydroxyalkanoate growing. | cytosol | - | PP_5004 | -
RHACOAR120: R  Hydroxyacyl CoANADP oxidoreductase | 3-Oxododecanoyl-CoA + H+ + NADPH ⇌ (R)-3-Hydroxydodecanoyl-CoA + NADP+ | cytosol | - | PP_1914 | -
PHAPC121 | (R)-Hydroxydodecanoyl-5-en-CoA + Medium-chain length Polyhydroxyalkanoate growing. → C12:1-Medium-chain length Polyhydroxyalkanoate. + CoA | cytosol | - | PP_5003 or PP_5005 | -
DPHAPC121 | C12:1-Medium-chain length Polyhydroxyalkanoate. + CoA → (R)-Hydroxydodecanoyl-5-en-CoA + Medium-chain length Polyhydroxyalkanoate growing. | cytosol | - | PP_5004 | -
PHAPC140 | (R)-3-hydroxytetradecanoyl-coa + Medium-chain length Polyhydroxyalkanoate growing. → C14:0-Medium-chain length Polyhydroxyalkanoate. + CoA | cytosol | - | PP_5003 or PP_5005 | -
DPHAPC140 | C14:0-Medium-chain length Polyhydroxyalkanoate. + CoA → (R)-3-hydroxytetradecanoyl-coa + Medium-chain length Polyhydroxyalkanoate growing. | cytosol | - | PP_5004 | -
RHACOAR140: 3R  3 Hydroxyacyl CoANADP oxidoreductase | 3-Oxotetradecanoyl-CoA + H+ + NADPH ⇌ (R)-3-hydroxytetradecanoyl-coa + NADP+ | cytosol | 1.1.1.36 | PP_1914 | -
PHAPC141 | (R)-3-hydroxy-cis-myristol-7-eoyl-CoA + Medium-chain length Polyhydroxyalkanoate growing. → C14:1-Medium-chain length Polyhydroxyalkanoate. + CoA | cytosol | - | PP_5003 or PP_5005 | -
DPHAPC141 | C14:1-Medium-chain length Polyhydroxyalkanoate. + CoA → (R)-3-hydroxy-cis-myristol-7-eoyl-CoA + Medium-chain length Polyhydroxyalkanoate growing. | cytosol | - | PP_5004 | -
PHAPC60 | (R)-Hydroxyhexanoyl-CoA + Medium-chain length Polyhydroxyalkanoate growing. → C6:0-Medium-chain length Polyhydroxyalkanoate + CoA | cytosol | - | PP_5003 or PP_5005 | -
DPHAPC60 | C6:0-Medium-chain length Polyhydroxyalkanoate + CoA → (R)-Hydroxyhexanoyl-CoA + Medium-chain length Polyhydroxyalkanoate growing. | cytosol | - | PP_5004 | -
RHACOAR60: 3R  3 Hydroxyacyl CoANADP oxidoreductase | 3-Oxohexanoyl-CoA + H+ + NADPH ⇌ (R)-Hydroxyhexanoyl-CoA + NADP+ | cytosol | 1.1.1.36 | PP_1914 | -
3OAS120: 3-oxoacyl-[acyl-carrier-protein] synthase (n-C12:0) | Decanoyl-ACP (n-C10:0ACP) + H+ + Malonyl-[acyl-carrier protein] → 3-Oxododecanoyl-[acyl-carrier protein] + Acyl carrier protein + CO2 | cytosol | 2.3.1.86 | PP_1916 or PP_4175 | -
3OAS121: 3-oxoacyl-[acyl-carrier-protein] synthase (n-C12:1) | Cis-dec-3-enoyl-[acyl-carrier protein] (n-C10:1) + H+ + Malonyl-[acyl-carrier protein] → 3-oxo-cis-dodec-5-enoyl-[acyl-carrier protein] + Acyl carrier protein + CO2 | cytosol | 2.3.1.41 | PP_4175 | -
3OAS140: 3-oxoacyl-[acyl-carrier-protein] synthase (n-C14:0) | Dodecanoyl-ACP (n-C12:0ACP) + H+ + Malonyl-[acyl-carrier protein] → 3-Oxotetradecanoyl-[acyl-carrier protein] + Acyl carrier protein + CO2 | cytosol | 2.3.1.86 | PP_1916 or PP_4175 | -
3OAS141: 3-oxoacyl-[acyl-carrier-protein] synthase (n-C14:1) | Cis-dodec-5-enoyl-[acyl-carrier protein] (n-C12:1) + H+ + Malonyl-[acyl-carrier protein] → 3-oxo-cis-myristol-7-eoyl-[acyl-carrier protein] + Acyl carrier protein + CO2 | cytosol | 2.3.1.41 | PP_4175 | -
3OAS160: 3-oxoacyl-[acyl-carrier-protein] synthase (n-C16:0) | H+ + Malonyl-[acyl-carrier protein] + Myristoyl-ACP (n-C14:0ACP) → 3-Oxohexadecanoyl-[acyl-carrier protein] + Acyl carrier protein + CO2 | cytosol | 2.3.1.86 | PP_1916 or PP_4175 | -
3OAS161: 3-oxoacyl-[acyl-carrier-protein] synthase (n-C16:1) | H+ + Malonyl-[acyl-carrier protein] + Cis-tetradec-7-enoyl-[acyl-carrier protein] (n-C14:1) → 3-oxo-cis-palm-9-eoyl-[acyl-carrier protein] + Acyl carrier protein + CO2 | cytosol | 2.3.1.41 | PP_4175 | -
3OAS180: 3-oxoacyl-[acyl-carrier-protein] synthase (n-C18:0) | H+ + Malonyl-[acyl-carrier protein] + Palmitoyl-ACP (n-C16:0ACP) → 3-Oxooctadecanoyl-[acyl-carrier protein] + Acyl carrier protein + CO2 | cytosol | 2.3.1.41 | PP_4175 | -
3OAS181: 3-oxoacyl-[acyl-carrier-protein] synthase (n-C18:1) | H+ + Cis-hexadec-9-enoyl-[acyl-carrier protein] (n-C16:1) + Malonyl-[acyl-carrier protein] → 3-oxo-cis-vacc-11-enoyl-[acyl-carrier protein] + Acyl carrier protein + CO2 | cytosol | 2.3.1.179 | PP_4175 | -
3OAS60: 3-oxoacyl-[acyl-carrier-protein] synthase (n-C6:0) | Butyryl-ACP (n-C4:0ACP) + H+ + Malonyl-[acyl-carrier protein] → 3-Oxohexanoyl-[acyl-carrier protein] + Acyl carrier protein + CO2 | cytosol | 2.3.1.86 | PP_1916 or PP_4175 | -
3OAS80: 3-oxoacyl-[acyl-carrier-protein] synthase (n-C8:0) | H+ + Hexanoyl-ACP (n-C6:0ACP) + Malonyl-[acyl-carrier protein] → 3-Oxooctanoyl-[acyl-carrier protein] + Acyl carrier protein + CO2 | cytosol | 2.3.1.86 | PP_1916 or PP_4175 | -
KAS14: Beta-ketoacyl-ACP synthase | Acetyl-ACP + H+ + Malonyl-[acyl-carrier protein] → Acyl carrier protein + Acetoacetyl-ACP + CO2 | cytosol | 2.3.1.-, 2.3.1.179, 2.3.1.180, 2.3.1.41, 2.3.1.85, 2.3.1.86 | PP_4175 | -
KAS15: Beta-ketoacyl-ACP synthase (2) | Acetyl-CoA + H+ + Malonyl-[acyl-carrier protein] → Acetoacetyl-ACP + CO2 + CoA | cytosol | 2.3.1.180 | PP_4379 | -
MACPD: Malonyl-ACP decarboxylase | H+ + Malonyl-[acyl-carrier protein] → Acetyl-ACP + CO2 | cytosol | 2.3.1.-, 4.1.1.87 | PP_4175 | -
ACGS: N-acetylglutamate synthase | Acetyl-CoA + L-Glutamate → N-Acetyl-L-glutamate + CoA + H+ | cytosol | 2.3.1.1 | PP_1346 or PP_5185 | -
ACGK: Acetylglutamate kinase | N-Acetyl-L-glutamate + ATP → N-Acetyl-L-glutamyl 5-phosphate + ADP | cytosol | 2.7.2.8 | PP_5289 | -
AGPR: N-acetyl-g-glutamyl-phosphate reductase | N-Acetyl-L-glutamate 5-semialdehyde + NADP+ + Phosphate ⇌ N-Acetyl-L-glutamyl 5-phosphate + H+ + NADPH | cytosol | 1.2.1.38 | PP_3633 | -
ORNTAC: Ornithine transacetylase | N2-Acetyl-L-ornithine + L-Glutamate ⇌ N-Acetyl-L-glutamate + Ornithine | cytosol | 2.3.1.35 | PP_1346 | -
ARGORNt7pp: Arginine/ornithine antiporter (periplasm) | L-Arginine [periplasm] + Ornithine [cytosol] ⇌ L-Arginine [cytosol] + Ornithine [periplasm] | several | - | PP_1002 | -
ARGDC: Arginine decarboxylase | L-Arginine + H+ → Agmatine + CO2 | cytosol | 4.1.1.19 | PP_0567 | -
AGMT: Agmatinase | Agmatine + H2O → Putrescine + Urea | cytosol | 3.5.3.11 | PP_2196 | -
UREA: Urease | H2O + 2 H+ + Urea → CO2 + 2 Ammonium | cytosol | 3.5.1.5 | PP_2844 and PP_2845 and PP_2843 | -
ARGDr: Arginine deiminase | L-Arginine + H2O → L-Citrulline + Ammonium | cytosol | 3.5.3.6 | PP_1001 | -
ARGSS: Argininosuccinate synthase | L-Aspartate + ATP + L-Citrulline → AMP + N(omega)-(L-Arginino)succinate + H+ + Diphosphate | cytosol | 6.3.4.5 | PP_1088 | -
ARGSL: Argininosuccinate lyase | N(omega)-(L-Arginino)succinate ⇌ L-Arginine + Fumarate | cytosol | 4.3.2.1 | PP_0184 | -
ARGTRS: Arginyl-tRNA synthetase | L-Arginine + ATP + TRNA(Arg) → AMP + L-Arginyl-tRNA(Arg) + Diphosphate | cytosol | 6.1.1.19 | PP_5089 | -
ARUH: L Arginine pyruvate transaminase | L-Arginine + Pyruvate ⇌ 2-Oxoarginine + L-Alanine | cytosol | 2.6.1.84 | PP_3721 | -
OARGDC: Oxoarginine decarboxylase | 2-Oxoarginine + H+ → CO2 + 4-Guanidinobutanal | cytosol | 4.1.1.75 | PP_1394 | -
GDBTALDH: 4 Guanidinobutanoate | 4-Guanidinobutanal + H2O + NAD+ → 4 Guanidinobutanoate + 2 H+ + NADH | cytosol | 1.2.1.54 | PP_5278 | -
GUDBUTNAH: 4-Guanidinobutanoate amidinohydrolase | 4 Guanidinobutanoate + H2O → 4-Aminobutanoate + Urea | cytosol | 3.5.3.7 | PP_4523 | -
ABTA: 4-aminobutyrate transaminase | 4-Aminobutanoate + 2-Oxoglutarate ⇌ L-Glutamate + Succinic semialdehyde | cytosol | 2.6.1.19 | PP_4108 or PP_0214 | -
ACOTA: Acetylornithine transaminase | N2-Acetyl-L-ornithine + 2-Oxoglutarate ⇌ N-Acetyl-L-glutamate 5-semialdehyde + L-Glutamate | cytosol | 2.6.1.11 | PP_4481 | -
APTNAT: 5-aminopentanoate:2-oxoglutarate aminotransferase | 5-Aminopentanoate + 2-Oxoglutarate ⇌ L-Glutamate + 5-Oxopentanoate | cytosol | 2.6.1.48 | PP_0214 | -
ASPTA: Aspartate transaminase | 2-Oxoglutarate + L-Aspartate ⇌ L-Glutamate + Oxaloacetate | cytosol | 2.6.1.1 | PP_3721 | -
DABAAT | L-2,4-Diaminobutanoate + 2-Oxoglutarate + 2 H+ ⇌ L-Aspartate 4-semialdehyde + L-Glutamate | cytosol | 2.6.1.76 | PP_2800 or PP_4223 | -
DHDPS: Dihydrodipicolinate synthase | L-Aspartate 4-semialdehyde + Pyruvate → 2,3-Dihydrodipicolinate + 2 H2O + H+ | cytosol | - | PP_1237 | -
DHDPRy: Dihydrodipicolinate reductase (NADPH) | 2,3-Dihydrodipicolinate + H+ + NADPH → NADP+ + 2,3,4,5-Tetrahydrodipicolinate | cytosol | 1.3.1.26 | PP_4725 | -
THDPS: Tetrahydrodipicolinate succinylase | H2O + Succinyl-CoA + 2,3,4,5-Tetrahydrodipicolinate → CoA + N-Succinyl-2-L-amino-6-oxoheptanedioate | cytosol | 2.3.1.117 | PP_1530 | -
SDPTA: Succinyldiaminopimelate transaminase | 2-Oxoglutarate + N-Succinyl-LL-2,6-diaminoheptanedioate ⇌ L-Glutamate + N-Succinyl-2-L-amino-6-oxoheptanedioate | cytosol | 2.6.1.17 | PP_1588 | -
DHFS: Dihydrofolate synthase | ATP + Dihydropteroate + L-Glutamate → ADP + 7,8-Dihydrofolate + H+ + Phosphate | cytosol | 6.3.2.12, 6.3.2.17 | PP_1997 | -
GLU5K: Glutamate 5-kinase | ATP + L-Glutamate → ADP + L-Glutamate 5-phosphate | cytosol | 2.7.2.11 | PP_0691 | -
G5SD: Glutamate-5-semialdehyde dehydrogenase | L-Glutamate 5-phosphate + H+ + NADPH → L-Glutamate 5-semialdehyde + NADP+ + Phosphate | cytosol | 1.2.1.41 | PP_4811 | -
GLUCYS: Gamma-glutamylcysteine synthetase | ATP + L-Cysteine + L-Glutamate → ADP + Gamma-L-Glutamyl-L-cysteine + H+ + Phosphate | cytosol | 6.3.2.2 | PP_0243 | -
GTHS: Glutathione synthetase | ATP + Gamma-L-Glutamyl-L-cysteine + Glycine → ADP + Reduced glutathione + H+ + Phosphate | cytosol | 6.3.2.3 | PP_4993 | -
GTHPi: Glutathione peridoxase | 2 Reduced glutathione + Hydrogen peroxide ⇌ Oxidized glutathione + 2 H2O | cytosol | 1.11.1.9 | PP_0777 or PP_1874 or PP_1686 | -
GTHOr: Glutathione oxidoreductase | Oxidized glutathione + H+ + NADPH → 2 Reduced glutathione + NADP+ | cytosol | 1.8.1.7 | PP_3819 | -
GLUDC: Glutamate Decarboxylase | L-Glutamate + H+ → 4-Aminobutanoate + CO2 | cytosol | 4.1.1.15 | PP_0567 | -
GLUDy: Glutamate dehydrogenase (NADP) | L-Glutamate + H2O + NADP+ ⇌ 2-Oxoglutarate + H+ + NADPH + Ammonium | cytosol | 1.4.1.13, 1.4.1.3, 1.4.1.4 | PP_0675 | -
AKGDa: Oxoglutarate dehydrogenase (lipoamide) | 2-Oxoglutarate + H+ + Lipoamide ⇌ CO2 + S Succinyldihydrolipoamide | cytosol | 1.2.4.2 | PP_4189 | -
AKGDb: Oxoglutarate dehydrogenase (dihydrolipoamide S-succinyltransferase) | CoA + S Succinyldihydrolipoamide ⇌ Dihydrolipoamide + Succinyl-CoA | cytosol | 2.3.1.61 | PP_4188 | -
PDHbr: Pyruvate dehydrogenase (dihydrolipoamide) reversible | S-Acetyldihydrolipoamide + CoA ⇌ Acetyl-CoA + Dihydrolipoamide | cytosol | 2.3.1.12, 2.3.1.168 | PP_0338 | -
ACS: Acetyl-CoA synthetase | Acetate + ATP + CoA ⇌ Acetyl-CoA + AMP + Diphosphate | cytosol | 6.2.1.1 | PP_4702 or PP_4487 | -
CS: Citrate synthase | Acetyl-CoA + H2O + Oxaloacetate → Citrate + CoA + H+ | cytosol | 2.3.3.1, 2.3.3.16, 2.3.3.3 | PP_4194 | -
ACONT: Aconitate hydratase | Citrate ⇌ Isocitrate | cytosol | 4.2.1.3 | PP_2339 or PP_2112 | -
ACONTb: Aconitase (half-reaction B, Isocitrate hydro-lyase) | Cis-Aconitate + H2O ⇌ Isocitrate | cytosol | 4.2.1.3 | PP_2339 or PP_2112 | -
ICDHyr: Isocitrate dehydrogenase (NADP) | Isocitrate + NADP+ ⇌ 2-Oxoglutarate + CO2 + NADPH | cytosol | 1.1.1.42 | PP_4012 or PP_4011 | -
AKGDH: 2-Oxogluterate dehydrogenase | 2-Oxoglutarate + CoA + NAD+ → CO2 + NADH + Succinyl-CoA | cytosol | 1.2.1.52, 1.2.4.2, 1.8.1.4, 2.3.1.61 | PP_4187 and PP_4189 and PP_4188 | -
AST: Arginine succinyltransferase | L-Arginine + Succinyl-CoA → CoA + H+ + N2-Succinyl-L-arginine | cytosol | 2.3.1.109 | PP_4480 and PP_4479 | -
SADH: Succinylarginine dihydrolase | 2 H2O + 2 H+ + N2-Succinyl-L-arginine → CO2 + 2 Ammonium + N2-Succinyl-L-ornithine | cytosol | 3.5.3.23 | PP_4477 | -
SOTA: Succinylornithine transaminase | 2-Oxoglutarate + N2-Succinyl-L-ornithine → L-Glutamate + N2-Succinyl-L-glutamate 5-semialdehyde | cytosol | 2.6.1.81 | PP_4481 | -
GLUR: Glutamate racemase | D-Glutamate ⇌ L-Glutamate | cytosol | 5.1.1.3 | PP_0736 | -
GLUTRS: Glutamyl-tRNA synthetase | ATP + L-Glutamate + TRNA (Glu) → AMP + L-Glutamyl-tRNA(Glu) + Diphosphate | cytosol | 6.1.1.-, 6.1.1.17, 6.1.1.24 | PP_1977 | -
GLUTRR: Glutamyl-tRNA reductase | L-Glutamyl-tRNA(Glu) + H+ + NADPH → L-Glutamate 1-semialdehyde + NADP+ + TRNA (Glu) | cytosol | 1.2.1.70 | PP_0732 | -
G1SAT: Glutamate-1-semialdehyde aminotransferase | L-Glutamate 1-semialdehyde → 5-Amino-4-oxopentanoate | cytosol | 5.4.3.8 | PP_4784 | -
PPBNGS: Porphobilinogen synthase | 2 5-Amino-4-oxopentanoate → 2 H2O + H+ + Porphobilinogen | cytosol | 4.2.1.24 | PP_3322 or PP_2913 | -
HMBS: Hydroxymethylbilane synthase | H2O + 4 Porphobilinogen → Hydroxymethylbilane + 4 Ammonium | cytosol | 2.5.1.61, 4.3.1.8 | PP_0186 | -
UPP3S: Uroporphyrinogen-III synthase | Hydroxymethylbilane → H2O + Uroporphyrinogen III | cytosol | 4.2.1.75 | PP_0187 | -
UPP3MT: Uroporphyrinogen methyltransferase | 2 S-Adenosyl-L-methionine + Uroporphyrinogen III → 2 S-Adenosyl-L-homocysteine + Dihydrosirohydrochlorin + H+ | cytosol | 2.1.1.107 | PP_2090 or PP_3999 | -
DNAMTn2r: DNA (cytosine-5-)-methyltransferase | S-Adenosyl-L-methionine + DNA ⇌ S-Adenosyl-L-homocysteine + DNA 5-methylcytosine + H+ | cytosol | 2.1.1.37 | PP_3989 | -
PC20M: Precorrin-2 C20-methyltransferase | S-Adenosyl-L-methionine + Dihydrosirohydrochlorin → S-Adenosyl-L-homocysteine + H+ + Precorrin 3 A | cytosol | 2.1.1.130 | PP_4827 | -
R05217: Precorrin 3A + Oxygen <=> Precorrin 3B | H+ + 0.5 O2 + Precorrin 3 A → Precorrin 3B | cytosol | - | PP_4829 | -
PC17M: Precorrin-3B C17-methyltransferase | S-Adenosyl-L-methionine + Precorrin 3B → S-Adenosyl-L-homocysteine + 3 H+ + Precorrin 4 | cytosol | 2.1.1.131 | PP_4826 | -
PC11M: Precorrin-4 C11-methyltransferase | S-Adenosyl-L-methionine + Precorrin 4 → S-Adenosyl-L-homocysteine + H+ + Precorrin 5 | cytosol | 2.1.1.133 | PP_3410 | -
R05219: Precorrin 5 <=> Precorrin 6X | S-Adenosyl-L-methionine + H2O + Precorrin 5 → Acetate + S-Adenosyl-L-homocysteine + H+ + Precorrin 6A | cytosol | 2.1.1.152 | PP_3763 | -
AHSERL2: O acetylhomoserine  thiol  lyase | O Acetyl L homoserine + Hydrogen sulfide ⇌ Acetate + H+ + L-Homocysteine | cytosol | 2.5.1.49 | PP_2528 | -
ALDD2x_copy2: Aldehyde dehydrogenase (acetaldehyde, NAD) | Acetaldehyde + H2O + NAD+ ⇌ Acetate + 2 H+ + NADH | cytosol | 1.2.1.3, 1.2.1.5 | PP_0545 | -
METS: Methionine synthase | 5-Methyltetrahydrofolate + L-Homocysteine ⇌ H+ + L-Methionine + 5,6,7,8-Tetrahydrofolate | cytosol | 2.1.1.13 | PP_2375 | -
METAT: Methionine adenosyltransferase | ATP + H2O + L-Methionine → S-Adenosyl-L-methionine + Phosphate + Diphosphate | cytosol | 2.5.1.6 | PP_4967 | -
CFAS160E: Cyclopropane fatty acid synthase (Phosphatidylethanolamine, n-C16:0) | 2 S-Adenosyl-L-methionine + Phosphatidylethanolamine (dihexadec-9enoyl, n-C16:1) → 2 S-Adenosyl-L-homocysteine + Cyclopropane phosphatidylethanolamine (dihexadec-9,10-cyclo-anoyl, n-C16:0 cyclo) + 2 H+ | cytosol | 2.1.1.79 | PP_2734 | -
CFAS160G: Cyclopropane fatty acid synthase (Phosphatidylglycerol, n-C16:0) | 2 S-Adenosyl-L-methionine + Phosphatidylglycerol (dihexadec-9-enoyl, n-C16:1) → 2 S-Adenosyl-L-homocysteine + Cyclopropane phosphatidylglycerol (dihexadec-9,10-cyclo-anoyl, n-C16:0 cyclo) + 2 H+ | cytosol | 2.1.1.79 | PP_2734 | -
CFAS180E: Cyclopropane fatty acid synthase (Phosphatidylethanolamine, n-C18:0) | 2 S-Adenosyl-L-methionine + Phosphatidylethanolamine (dioctadec-11-enoyl, n-C18:1) → 2 S-Adenosyl-L-homocysteine + Cyclopropane phosphatidylethanolamine (dioctadec-11,12-cyclo-anoyl, n-C18:0 cyclo) + 2 H+ | cytosol | 2.1.1.79 | PP_2734 | -
CFAS180G: Cyclopropane fatty acid synthase (Phosphatidylglycerol, n-C18:0) | 2 S-Adenosyl-L-methionine + Phosphatidylglycerol (dioctadec-11-enoyl, n-C18:1) → 2 S-Adenosyl-L-homocysteine + Cyclopropane phosphatidylglycerol (dioctadec-11,12-cyclo-anoyl, n-C18:0 cyclo) + 2 H+ | cytosol | 2.1.1.79 | PP_2734 | -
CPPPGO2: Oxygen Independent coproporphyrinogen-III oxidase | 2 S-Adenosyl-L-methionine + Coproporphyrinogen III → 2 CO2 + 2 5'-Deoxyadenosine + 2 L-Methionine + Protoporphyrinogen IX | cytosol | 1.3.98.3, 1.3.99.22 | PP_4264 | -
METGL: Methionine g lyase | H2O + L-Methionine → 2-Oxobutanoate + Methanethiol + Ammonium | cytosol | 4.4.1.11 | PP_1308 | -
CYSTGL: Cystathionine g lyase | L-Cystathionine + H2O ⇌ 2-Oxobutanoate + L-Cysteine + Ammonium | cytosol | 4.4.1.1 | PP_0659 or PP_4594 | -
SHSL4r: O succinylhomoserine lyase  elimination   reversible | H2O + O-Succinyl-L-homoserine ⇌ 2-Oxobutanoate + H+ + Ammonium + Succinate | cytosol | 2.5.1.48, 4.2.99.9, 4.3.1.- | PP_0659 or PP_4594 | -
MCITL2: Methylisocitrate lyase | Methylisocitrate ⇌ Pyruvate + Succinate | cytosol | 4.1.3.30 | PP_2334 | -
DLYSPYRAT: D Lysinepyruvate aminotransferase | D-Lysine + Pyruvate ⇌ 6-Amino-2-oxohexanoate + D-Alanine | cytosol | - | PP_3590 | -
DLYSOXGAT: D Lysine2 oxoglutarate aminotransferase | 2-Oxoglutarate + D-Lysine ⇌ 6-Amino-2-oxohexanoate + D-Glutamate | cytosol | - | PP_3590 | -
UAMAGS: UDP-N-acetylmuramoyl-L-alanyl-D-glutamate synthetase | ATP + D-Glutamate + UDP-N-acetylmuramoyl-L-alanine → ADP + H+ + Phosphate + UDP-N-acetylmuramoyl-L-alanyl-D-glutamate | cytosol | 6.3.2.9 | PP_1335 | -
UAAGDS: UDP-N-acetylmuramoyl-L-alanyl-D-glutamyl-meso-2,6-diaminopimelate synthetase | Meso-2,6-Diaminoheptanedioate + ATP + UDP-N-acetylmuramoyl-L-alanyl-D-glutamate → ADP + H+ + Phosphate + UDP-N-acetylmuramoyl-L-alanyl-D-gamma-glutamyl-meso-2,6-diaminopimelate | cytosol | 6.3.2.13 | PP_1332 | -
UGMDDS: UDP-N-acetylmuramoyl-L-alanyl-D-glutamyl-meso-2,6-diaminopimeloyl-D-alanyl-D-alanine synthetase | D-Alanyl-D-alanine + ATP + UDP-N-acetylmuramoyl-L-alanyl-D-gamma-glutamyl-meso-2,6-diaminopimelate → ADP + H+ + Phosphate + UDP-N-acetylmuramoyl-L-alanyl-D-glutamyl-meso-2,6-diaminopimeloyl-D-alanyl-D-alanine | cytosol | 6.3.2.10 | PP_1333 | -
PAPPT3: Phospho-N-acetylmuramoyl-pentapeptide-transferase (meso-2,6-diaminopimelate) | Undecaprenyl phosphate + UDP-N-acetylmuramoyl-L-alanyl-D-glutamyl-meso-2,6-diaminopimeloyl-D-alanyl-D-alanine → Undecaprenyl-diphospho-N-acetylmuramoyl-L-alanyl-D-glutamyl-meso-2,6-diaminopimeloyl-D-alanyl-D-alanine + UMP | cytosol | 2.7.8.13 | PP_1334 | -
UAGPT3: UDP-N-acetylglucosamine-N-acetylmuramyl-(pentapeptide)pyrophosphoryl-undecaprenol N-acetylglucosamine transferase | UDP-N-acetyl-D-glucosamine + Undecaprenyl-diphospho-N-acetylmuramoyl-L-alanyl-D-glutamyl-meso-2,6-diaminopimeloyl-D-alanyl-D-alanine → H+ + Undecaprenyl-diphospho-N-acetylmuramoyl-(N-acetylglucosamine)-L-ala-D-glu-meso-2,6-diaminopimeloyl-D-ala-D-ala + UDP | cytosol | 2.4.1.227 | PP_1337 | -
NTD2: 5'-nucleotidase (UMP) | H2O + UMP → Phosphate + Uridine | cytosol | 3.1.3.5 | PP_1620 | -
UMPK: UMP kinase | ATP + UMP ⇌ ADP + UDP | cytosol | 2.7.4.14, 2.7.4.22, 2.7.4.4 | PP_1593 or PP_1771 | -
ALAALAr: D-alanine-D-alanine ligase (reversible) | 2 D-Alanine + ATP ⇌ ADP + D-Alanyl-D-alanine + H+ + Phosphate | cytosol | 6.3.2.4 | PP_1339 or PP_4346 | -
ALAR: Alanine racemase | L-Alanine ⇌ D-Alanine | cytosol | 5.1.1.1 | PP_5269 | -
DAAD: D-Amino acid dehydrogenase | D-Alanine + FAD + H2O → FADH2 + Ammonium + Pyruvate | cytosol | 1.4.99.1 | PP_5270 or PP_4434 | -
DXPS: 1-deoxy-D-xylulose 5-phosphate synthase | Glyceraldehyde 3-phosphate + H+ + Pyruvate → CO2 + 1-deoxy-D-xylulose 5-phosphate | cytosol | 2.2.1.7 | PP_0527 | -
DXPRIi: 1-deoxy-D-xylulose reductoisomerase | 1-deoxy-D-xylulose 5-phosphate + H+ + NADPH → 2-C-methyl-D-erythritol 4-phosphate + NADP+ | cytosol | 1.1.1.267 | PP_1597 | -
MEPCT: 2-C-methyl-D-erythritol 4-phosphate cytidylyltransferase | 2-C-methyl-D-erythritol 4-phosphate + CTP + H+ → 4-(cytidine 5'-diphospho)-2-C-methyl-D-erythritol + Diphosphate | cytosol | 2.7.7.60 | PP_1614 | -
CDPMEK: 4-(cytidine 5'-diphospho)-2-C-methyl-D-erythritol kinase | 4-(cytidine 5'-diphospho)-2-C-methyl-D-erythritol + ATP → 2-phospho-4-(cytidine 5'-diphospho)-2-C-methyl-D-erythritol + ADP + H+ | cytosol | 2.7.1.148 | PP_0723 | -
MECDPS: 2-C-methyl-D-erythritol 2,4-cyclodiphosphate synthase | 2-phospho-4-(cytidine 5'-diphospho)-2-C-methyl-D-erythritol → 2-C-methyl-D-erythritol 2,4-cyclodiphosphate + CMP | cytosol | 4.6.1.12 | PP_1618 | -
MECDPDH: 2C-methyl-D-erythritol 2,4 cyclodiphosphate dehydratase | 2-C-methyl-D-erythritol 2,4-cyclodiphosphate + H+ → 1-hydroxy-2-methyl-2-(E)-butenyl 4-diphosphate + H2O | cytosol | - | PP_0853 | -
IPDPS: 1-hydroxy-2-methyl-2-(E)-butenyl 4-diphosphate reductase (ipdp) | 1-hydroxy-2-methyl-2-(E)-butenyl 4-diphosphate + H+ + NADH → H2O + Isopentenyl diphosphate + NAD+ | cytosol | 1.17.1.2 | PP_0606 | -
DMATT: Dimethylallyltranstransferase | Dimethylallyl diphosphate + Isopentenyl diphosphate → Geranyl diphosphate + Diphosphate | cytosol | 2.5.1.1 | PP_0528 | -
GRTT: Geranyltranstransferase | Geranyl diphosphate + Isopentenyl diphosphate → Farnesyl diphosphate + Diphosphate | cytosol | 2.5.1.10 | PP_0528 | -
HEMEOS: Heme O synthase | Farnesyl diphosphate + H2O + Protoheme → Heme O + Diphosphate | cytosol | 2.5.1.- | PP_0816 or PP_0110 | -
IPDDI: Isopentenyl-diphosphate D-isomerase | Isopentenyl diphosphate ⇌ Dimethylallyl diphosphate | cytosol | 5.3.3.2 | PP_0565 | -
PDX5PS: Pyridoxine 5'-phosphate synthase | 1-deoxy-D-xylulose 5-phosphate + NAD+ + O-Phospho-4-hydroxy-L-threonine → CO2 + 2 H2O + H+ + NADH + Pyridoxine 5'-phosphate + Phosphate | cytosol | - | PP_1436 and PP_0402 | -
PDX5POi: Pyridoxine 5'-phosphate oxidase | O2 + Pyridoxine 5'-phosphate → Hydrogen peroxide + Pyridoxal 5'-phosphate | cytosol | 1.4.3.5 | PP_1129 | -
PYDXPP: Pyridoxal 5-phosphate phosphatase | H2O + Pyridoxal 5'-phosphate → Phosphate + Pyridoxal | cytosol | 3.1.3.74 | PP_5357 | -
PDXPP: Pyridoxine 5-phosphate phosphatase | H2O + Pyridoxine 5'-phosphate → Phosphate + Pyridoxine | cytosol | 3.1.3.74 | PP_5357 | -
LDH_D: D-lactate dehydrogenase | D-Lactate + NAD+ ⇌ H+ + NADH + Pyruvate | cytosol | 1.1.1.28 | PP_1649 | -
PC: Pyruvate carboxylase | ATP + Bicarbonate + Pyruvate → ADP + H+ + Oxaloacetate + Phosphate | cytosol | 6.4.1.1 | PP_5347 | -
MCITS: 2-methylcitrate synthase | H2O + Oxaloacetate + Propanoyl-CoA → 2-Methylcitrate + CoA + H+ | cytosol | 2.3.3.5 | PP_2335 | -
MCITD: 2-methylcitrate dehydratase | 2-Methylcitrate → Cis-2-Methylaconitate + H2O | cytosol | 4.2.1.79 | PP_2338 | -
MICITDr: 2-methylisocitrate dehydratase | Cis-2-Methylaconitate + H2O ⇌ Methylisocitrate | cytosol | 4.2.1.99 | PP_2336 | -
MDH: Malate dehydrogenase | L-Malate + NAD+ ⇌ H+ + NADH + Oxaloacetate | cytosol | 1.1.1.299, 1.1.1.37 | PP_0654 | -
OAADC: Oxaloacetate decarboxylase | H+ + Oxaloacetate → CO2 + Pyruvate | cytosol | 1.1.1.38, 1.1.1.40, 4.1.1.-, 4.1.1.3 | PP_5346 | -
PDH: Pyruvate dehydrogenase | CoA + NAD+ + Pyruvate → Acetyl-CoA + CO2 + NADH | cytosol | 1.2.1.-, 1.2.1.51, 1.2.4.1, 1.8.1.4, 2.3.1.12 | (PP_5366 and PP_0338 and PP_0339) or (PP_0338 and PP_0339 and PP_4187) | -
G1PACT: Glucosamine-1-phosphate N-acetyltransferase | Acetyl-CoA + D-Glucosamine 1-phosphate → N-Acetyl-D-glucosamine 1-phosphate + CoA + H+ | cytosol | 2.3.1.157, 2.3.1.4 | PP_5411 | -
UAGDP: UDP-N-acetylglucosamine diphosphorylase | N-Acetyl-D-glucosamine 1-phosphate + H+ + UTP → Diphosphate + UDP-N-acetyl-D-glucosamine | cytosol | 2.7.7.23 | PP_5411 | -
UAGCVT: UDP-N-acetylglucosamine 1-carboxyvinyltransferase | Phosphoenolpyruvate + UDP-N-acetyl-D-glucosamine → Phosphate + UDP-N-acetyl-3-O-(1-carboxyvinyl)-D-glucosamine | cytosol | 2.5.1.7 | PP_0964 | -
UAPGR: UDP-N-acetylenolpyruvoylglucosamine reductase | H+ + NADPH + UDP-N-acetyl-3-O-(1-carboxyvinyl)-D-glucosamine → NADP+ + UDP-N-acetylmuramate | cytosol | 1.3.1.98 | PP_1904 | -
UAMAS: UDP-N-acetylmuramoyl-L-alanine synthetase | L-Alanine + ATP + UDP-N-acetylmuramate → ADP + H+ + Phosphate + UDP-N-acetylmuramoyl-L-alanine | cytosol | 6.3.2.8 | PP_1338 | -
HSERTA: Homoserine O trans acetylase | Acetyl-CoA + L-Homoserine ⇌ O Acetyl L homoserine + CoA | cytosol | 2.3.1.31 | PP_5097 and PP_5098 | -
IPPS: 2-isopropylmalate synthase | 3-Methyl-2-oxobutanoate + Acetyl-CoA + H2O → 3-Carboxy-3-hydroxy-4-methylpentanoate + CoA + H+ | cytosol | 2.3.3.13 | PP_1025 | -
IPPMIb: 2-isopropylmalate hydratase | 2-Isopropylmaleate + H2O ⇌ 3-Carboxy-3-hydroxy-4-methylpentanoate | cytosol | 4.2.1.33 | PP_1986 and PP_1985 | -
MALS: Malate synthase | Acetyl-CoA + Glyoxylate + H2O → CoA + H+ + L-Malate | cytosol | 2.3.3.9 | PP_0356 | -
FUM: Fumarase | Fumarate + H2O ⇌ L-Malate | cytosol | 4.2.1.2 | PP_0897 or PP_0944 or PP_1755 | -
MDH2: Malate dehydrogenase (ubiquinone 8 as acceptor) | L-Malate + Ubiquinone-8 → Oxaloacetate + Ubiquinol-8 | cytosol | - | PP_2925 or PP_1251 or PP_0751 | -
ME1: Malic enzyme (NAD) | L-Malate + NAD+ → CO2 + NADH + Pyruvate | cytosol | 1.1.1.38, 1.1.1.39 | PP_5085 | -
PDHa: Pyruvate dehydrogenase (lipoamide) | H+ + Lipoamide + Pyruvate → S-Acetyldihydrolipoamide + CO2 | cytosol | 1.2.4.1 | PP_0339 | -
PPS: Phosphoenolpyruvate synthase | ATP + H2O + Pyruvate → AMP + 2 H+ + Phosphoenolpyruvate + Phosphate | cytosol | 2.7.9.2 | PP_2082 | -
DDPA: 3-deoxy-D-arabino-heptulosonate 7-phosphate synthetase | D-Erythrose 4-phosphate + H2O + Phosphoenolpyruvate → 2-Dehydro-3-deoxy-D-arabino-heptonate 7-phosphate + Phosphate | cytosol | 2.5.1.54 | PP_3080 or PP_2324 | -
DHQS: 3-dehydroquinate synthase | 2-Dehydro-3-deoxy-D-arabino-heptonate 7-phosphate → 3-Dehydroquinate + Phosphate | cytosol | 4.2.3.4 | PP_5078 | -
DHQTi: 3-dehydroquinate dehydratase, irreversible | 3-Dehydroquinate ⇌ 3-Dehydroshikimate + H2O | cytosol | 4.2.1.10 | PP_2407 or PP_3003 or PP_0560 | -
DHSKDH: Dehydroshikimate dehydratase | 3-Dehydroshikimate → 3,4-Dihydroxybenzoate + H2O | cytosol | 4.2.1.118 | PP_2554 | -
SHK3Dr: Shikimate dehydrogenase | 3-Dehydroshikimate + H+ + NADPH ⇌ NADP+ + Shikimate | cytosol | 1.1.1.25, 1.1.1.282 | PP_0074 or PP_3002 | -
SHKK: Shikimate kinase | ATP + Shikimate → ADP + H+ + Shikimate 5-phosphate | cytosol | 2.7.1.71 | PP_5079 | -
PSCVT: 3-phosphoshikimate 1-carboxyvinyltransferase | Phosphoenolpyruvate + Shikimate 5-phosphate ⇌ 5-O-(1-Carboxyvinyl)-3-phosphoshikimate + Phosphate | cytosol | 2.5.1.19 | PP_1770 | -
CHORS: Chorismate synthase | 5-O-(1-Carboxyvinyl)-3-phosphoshikimate → Chorismate + Phosphate | cytosol | 4.2.3.5 | PP_1830 | -
ANS: Anthranilate synthase | Chorismate + L-Glutamine → Anthranilate + L-Glutamate + H+ + Pyruvate | cytosol | 4.1.3.27 | PP_0417 and PP_0420 | -
ANPRT: Anthranilate phosphoribosyltransferase | Anthranilate + 5-Phospho-alpha-D-ribose 1-diphosphate → Diphosphate + N-(5-Phospho-D-ribosyl)anthranilate | cytosol | 2.4.2.18 | PP_0421 | -
PRAIi: Phosphoribosylanthranilate isomerase (irreversible) | N-(5-Phospho-D-ribosyl)anthranilate ⇌ 1-(2-Carboxyphenylamino)-1-deoxy-D-ribulose 5-phosphate | cytosol | 5.3.1.24 | PP_1995 | -